AGORA2 Escherichia coli DEC6D: Bile acid metabolism
Organism: Escherichia coli DEC6D
6 reactions and 2 genes.

reaction | equation | compartment | EC | gene rule | PMID
7-alpha-hydroxysteroid dehydrogenase | Cholate + Nicotinamide adenine dinucleotide <=> 3alpha,12alpha-Dihydroxy-7-oxo-5beta-cholanate + proton + Nicotinamide adenine dinucleotide - reduced | cytosol | - | - | -
7-alpha hydroxysteroid dehydrogenase, NAD+ dependent, cholate specific, periplasmatic | Cholate [periplasm] + Nicotinamide adenine dinucleotide [cytosol] <=> 3alpha,12alpha-Dihydroxy-7-oxo-5beta-cholanate [periplasm] + proton [cytosol] + Nicotinamide adenine dinucleotide - reduced [cytosol] | several | - | - | -
7-alpha hydroxysteroid dehydrogenase, NAD+ dependent, chenodeoxycholate specific, periplasmatic | chenodeoxycholate [periplasm] + Nicotinamide adenine dinucleotide [cytosol] <=> 7-Dehydrochenodeoxycholate [periplasm] + proton [cytosol] + Nicotinamide adenine dinucleotide - reduced [cytosol] | several | - | - | -
Glycodeoxycholate hydrolysis by bile salt hydrolase (EC 3.5.1.24), periplasmatic | Glycodeoxycholic Acid + Water => deoxycholic acid + Glycine + proton | periplasm | - | - | -
rxn03289 | 3alpha,7alpha,12alpha,24-Tetrahydroxy-5beta-cholestanoyl-CoA + Nicotinamide adenine dinucleotide <=> 3alpha,7alpha,12alpha-trihydroxy-24-oxo-5beta-cholestan-26-oyl-CoA(4-) + proton + Nicotinamide adenine dinucleotide - reduced | cytosol | - | BC03_RS09770 or BC03_RS02580 | -
Taurodeoxycholate hydrolysis by bile salt hydrolase (EC 3.5.1.24), periplasmatic | Water + Taurodeoxycholic acid => deoxycholic acid + Taurine | periplasm | - | - | -